SRR9220044.asm1 (Gibbons-Lab/2021_microbiome_course_data): Cofactor and Prosthetic Group Metabolism
Organism: an organism or community that the file does not name
20 reactions and 23 genes.
The model file names no subsystems; reactions are grouped by the subsystem or pathway that their identifiers have in BiGG, VMH, KEGG or MetaCyc, so a group may be only a fragment of its pathway.

reaction | equation | compartment | EC | gene rule | PMID
4HTHRS_1: 4-Hydroxy-L-threonine synthase | H2O + O-Phospho-4-hydroxy-L-threonine -> 4-Hydroxy-L-threonine + Phosphate | cytosol | - | k141_149_18 | -
CDPMEK_1: 4-(cytidine 5'-diphospho)-2-C-methyl-D-erythritol kinase | 4-(cytidine 5'-diphospho)-2-C-methyl-D-erythritol + ATP -> 2-phospho-4-(cytidine 5'-diphospho)-2-C-methyl-D-erythritol + ADP + H+ | cytosol | - | k141_79_15 | -
DPCOAK_1: Dephospho-CoA kinase | ATP + Dephospho-CoA -> ADP + CoA + H+ | cytosol | - | k141_154_49 | -
GTPDPK_1: ATP:GTP 3'-diphosphotransferase | ATP + GTP -> AMP + Guanosine 3'-diphosphate 5'-triphosphate + H+ | cytosol | 2.7.6.5 | k141_146_38 or k141_205_28 or k141_7_13 | -
HMPK1_1: Hydroxymethylpyrimidine kinase (ATP) | 4-Amino-5-hydroxymethyl-2-methylpyrimidine + ATP -> 4-Amino-2-methyl-5-phosphomethylpyrimidine + ADP + H+ | cytosol | - | k141_56_137 | -
LIPATPT_2: Lipoate-ATP adenylate transferase | ATP + H+ + Lipoate -> Lipoyl-AMP + Diphosphate | cytosol | - | k141_133_47 | -
MEVK1_1: Mevalonate kinase (atp) | ATP + R Mevalonate -> R 5 Phosphomevalonate + ADP + H+ | cytosol | - | k141_31_22 | -
NADK_1: NAD kinase | ATP + NAD+ -> ADP + NADP+ + H+ | cytosol | - | k141_146_39 | -
NMNHYD_1: Nicotinamide ribonucleotide phosphohydrolase | H2O + NMN -> Phosphate + N Ribosylnicotinamide | cytosol | - | k141_130_45 | -
PNP_1: Purine-nucleoside phosphorylase | Phosphate + N Ribosylnicotinamide <-> Nicotinamide + Alpha-D-Ribose 1-phosphate + H+ | cytosol | - | k141_16_14 | -
NP1_1: Nucleotide phosphatase | Nicotinate D-ribonucleoside + Phosphate <-> Nicotinate + Alpha-D-Ribose 1-phosphate + H+ | cytosol | - | k141_16_14 | -
PYDXK_1: Pyridoxal kinase | ATP + Pyridoxal -> ADP + Pyridoxal 5'-phosphate + H+ | cytosol | - | k141_56_137 | -
RBFK_1: Riboflavin kinase | ATP + Riboflavin C17H20N4O6 -> ADP + FMN C17H19N4O9P + H+ | cytosol | - | k141_80_16 | -
FMNAT_1: FMN adenylyltransferase | ATP + FMN C17H19N4O9P + H+ -> FAD + Diphosphate | cytosol | - | k141_80_16 | -
SMIA1: Staphyloferrin A Mediated Iron Acquisition | Fe2+ + Staphyloferrin A <-> Iron bound extracellular staphyloferrin A | extracellular space | - | k141_121_6 and k141_121_8 | -
SMIB1: Staphyloferrin B Mediated Iron Acquisition | Fe2+ + Staphyloferrin B <-> Iron bound extracellular staphyloferrin B | extracellular space | - | k141_121_6 and k141_121_8 | -
SPODM_1: Superoxide dismutase | 2 Superoxide anion + 2 H+ -> Hydrogen peroxide + O2 | cytosol | - | k141_83_11 | -
THIORDXi: Hydrogen peroxide reductase (thioredoxin) | Hydrogen peroxide + Reduced thioredoxin -> 2 H2O + Oxidized thioredoxin | cytosol | 1.11.1.15, 1.11.1.16 | k141_126_48 or k141_146_1 or (k141_115_56 and k141_115_57) or (k141_126_48 and k141_146_1) or (k141_115_56 and k141_115_57 and k141_126_48) | -
THZPSN_1: Thiazole phosphate synthesis | ATP + L-Cysteine + 1-deoxy-D-xylulose 5-phosphate + L-Tyrosine -> 4-Hydroxy-benzyl alcohol + 4-Methyl-5-(2-phosphoethyl)-thiazole + L-Alanine + AMP + CO2 + H2O + Diphosphate + H+ | cytosol | - | k141_11_13 or k141_62_20 | -
TMDPK_1: Thiamine diphosphokinase | ATP + Thiamin -> AMP + Thiamine diphosphate + H+ | cytosol | - | k141_79_39 | -